# Cardiolipin Biosynthesis CL(10:0/13:0/a-17:0/i-17:0) (SMP0599095)

Organism: Rattus norvegicus
Category: Metabolite Pathway / Metabolic
Propagated by homology from SMP0177234

## Summary
Cardiolipin (CL) is an important component of the inner mitochondrial membrane where it constitutes about 20% of the total lipid composition. It is essential for the optimal function of numerous enzymes that are involved in mitochondrial energy metabolism (Wikipedia). Cardiolipin biosynthesis occurs mainly in the mitochondria, but there also exists an alternative synthesis route for CDP-diacylglycerol that takes place in the endoplasmic reticulum. This second route may supplement this pathway. All membrane-localized enzymes are coloured dark green in the image. First, dihydroxyacetone phosphate (or glycerone phosphate) from glycolysis is used by the cytosolic enzyme glycerol-3-phosphate dehydrogenase [NAD(+)] to synthesize sn-glycerol 3-phosphate. Second, the mitochondrial outer membrane enzyme glycerol-3-phosphate acyltransferase esterifies an acyl-group to the sn-1 position of sn-glycerol 3-phosphate to form 1-acyl-sn-glycerol 3-phosphate (lysophosphatidic acid or LPA). Third, the enzyme 1-acyl-sn-glycerol-3-phosphate acyltransferase converts LPA into phosphatidic acid (PA or 1,2-diacyl-sn-glycerol 3-phosphate) by esterifying an acyl-group to the sn-2 position of the glycerol backbone. PA is then transferred to the inner mitochondrial membrane to continue cardiolipin synthesis. Fourth, magnesium-dependent phosphatidate cytidylyltransferase catalyzes the conversion of PA into CDP-diacylglycerol. Fifth, CDP-diacylglycerol--glycerol-3-phosphate 3-phosphatidyltransferase synthesizes phosphatidylglycerophosphate (PGP). Sixth, phosphatidylglycerophosphatase and protein-tyrosine phosphatase dephosphorylates PGP to form phosphatidylglycerol (PG). Last, cardiolipin synthase catalyzes the synthesis of cardiolipin by transferring a phosphatidyl group from a second CDP-diacylglycerol to PG. It requires a divalent metal cation cofactor.

## References
PMID 15057822, PMID 22673903, PMID 15489334, PMID 15632090